One subsystem of Model Exported from COBRA Toolbox (emilpaulitz/PCM), a genome-scale metabolic model of an organism or community that the file does not name: 5926 reactions and 125 genes (part 75 of 225).

2456. photosystem II, EC 1.10.3.9
   2 H2O, water [chloroplast] + 4 H+, proton [chloroplast] + 4 Photon [chloroplast] + 2 Plastoquinone-9 [chloroplast] + 0.00847227 prot_G00024 [chloroplast] + 0.00585607 prot_G00137 [chloroplast] + 0.00852701 prot_G00232 [chloroplast] + 0.0043989 prot_G00284 [chloroplast] + 0.00411388 prot_G00503 [chloroplast] + 0.00354605 prot_G00579 [chloroplast] + 0.00334461 prot_G00816 [chloroplast] + 0.00747528 prot_G01199 [chloroplast] + 0.0106338 prot_G01365 [chloroplast] + 0.0033811 prot_G01568 [chloroplast] + 0.0118793 prot_G01589 [chloroplast] + 0.0170967 prot_G01601 [chloroplast] + 0.0266649 prot_G01696 [chloroplast] + 0.0144323 prot_P56761 [chloroplast] + 0.00342562 prot_P56779 [chloroplast] + 0.00150243 prot_P56781 [chloroplast] + 0.0025454 prot_P56782 [chloroplast] + 0.00239724 prot_P56790 [chloroplast] + 0.00163125 prot_P60129 [chloroplast] + 0.00139477 prot_P61839 [chloroplast] + 0.00161446 prot_P62095 [chloroplast] + 0.00152104 prot_P62100 [chloroplast] + 0.00138054 prot_P62109 [chloroplast] + 0.00172321 prot_P62113 [chloroplast] -> O2, oxygen [chloroplast] + 4 H+, proton [thylakoidLumen] + 2 Plastoquinol-9 [chloroplast]
   Genes: ATTanz_1_CG10300 and ATTanz_1_CG10590 and ATTanz_1_CG10940 and ATTanz_1_CG11030 and ATTanz_1_1G15490 and ATTanz_1_1G42390 and ATTanz_1_1G59910 and ATTanz_1_1G70640 and ATTanz_1_2G14190 and ATTanz_1_2G29960 and ATTanz_1_3G30260 and ATTanz_1_4G14150 and ATTanz_1_5G66040 and AtCg00070 and AtCg00080 and AtCg00220 and AtCg00270 and AtCg00300 and AtCg00550 and AtCg00560 and AtCg00570 and AtCg00580 and AtCg00690 and AtCg00700
   KEGG R09503; MetaNetX MNXR112923

2457. photosystem II, EC 1.10.3.9
   2 H2O, water [chloroplast] + 4 H+, proton [chloroplast] + 4 Photon [chloroplast] + 2 Plastoquinone-9 [chloroplast] + 0.00847227 prot_G00024 [chloroplast] + 0.00585607 prot_G00137 [chloroplast] + 0.00852701 prot_G00232 [chloroplast] + 0.0043989 prot_G00284 [chloroplast] + 0.00411388 prot_G00503 [chloroplast] + 0.00354605 prot_G00579 [chloroplast] + 0.00334461 prot_G00816 [chloroplast] + 0.00747528 prot_G01199 [chloroplast] + 0.0106338 prot_G01365 [chloroplast] + 0.0118793 prot_G01589 [chloroplast] + 0.0033811 prot_G01636 [chloroplast] + 0.0170967 prot_G01639 [chloroplast] + 0.0266649 prot_G01696 [chloroplast] + 0.0144323 prot_P56761 [chloroplast] + 0.00342562 prot_P56779 [chloroplast] + 0.00150243 prot_P56781 [chloroplast] + 0.0025454 prot_P56782 [chloroplast] + 0.00239724 prot_P56790 [chloroplast] + 0.00163125 prot_P60129 [chloroplast] + 0.00139477 prot_P61839 [chloroplast] + 0.00161446 prot_P62095 [chloroplast] + 0.00152104 prot_P62100 [chloroplast] + 0.00138054 prot_P62109 [chloroplast] + 0.00172321 prot_P62113 [chloroplast] -> O2, oxygen [chloroplast] + 4 H+, proton [thylakoidLumen] + 2 Plastoquinol-9 [chloroplast]
   Genes: ATTanz_1_CG10300 and ATTanz_1_CG10590 and ATTanz_1_CG10930 and ATTanz_1_CG11040 and ATTanz_1_1G15490 and ATTanz_1_1G42390 and ATTanz_1_1G59910 and ATTanz_1_1G70640 and ATTanz_1_2G14190 and ATTanz_1_2G29960 and ATTanz_1_3G30260 and ATTanz_1_4G14150 and ATTanz_1_5G66040 and AtCg00070 and AtCg00080 and AtCg00220 and AtCg00270 and AtCg00300 and AtCg00550 and AtCg00560 and AtCg00570 and AtCg00580 and AtCg00690 and AtCg00700
   KEGG R09503; MetaNetX MNXR112923

2458. photosystem II, EC 1.10.3.9
   2 H2O, water [chloroplast] + 4 H+, proton [chloroplast] + 4 Photon [chloroplast] + 2 Plastoquinone-9 [chloroplast] + 0.00847227 prot_G00024 [chloroplast] + 0.00585607 prot_G00137 [chloroplast] + 0.00852701 prot_G00232 [chloroplast] + 0.0043989 prot_G00284 [chloroplast] + 0.00411388 prot_G00503 [chloroplast] + 0.00354605 prot_G00579 [chloroplast] + 0.00334461 prot_G00816 [chloroplast] + 0.00721216 prot_G01079 [chloroplast] + 0.0106338 prot_G01365 [chloroplast] + 0.0106965 prot_G01588 [chloroplast] + 0.0170967 prot_G01673 [chloroplast] + 0.0033811 prot_G01684 [chloroplast] + 0.0266649 prot_G01696 [chloroplast] + 0.0144323 prot_P56761 [chloroplast] + 0.00342562 prot_P56779 [chloroplast] + 0.00150243 prot_P56781 [chloroplast] + 0.0025454 prot_P56782 [chloroplast] + 0.00239724 prot_P56790 [chloroplast] + 0.00163125 prot_P60129 [chloroplast] + 0.00139477 prot_P61839 [chloroplast] + 0.00161446 prot_P62095 [chloroplast] + 0.00152104 prot_P62100 [chloroplast] + 0.00138054 prot_P62109 [chloroplast] + 0.00172321 prot_P62113 [chloroplast] -> O2, oxygen [chloroplast] + 4 H+, proton [thylakoidLumen] + 2 Plastoquinol-9 [chloroplast]
   Genes: ATTanz_1_CG10360 and ATTanz_1_CG10590 and ATTanz_1_CG11250 and ATTanz_1_CG11570 and ATTanz_1_1G15490 and ATTanz_1_1G42390 and ATTanz_1_1G59910 and ATTanz_1_1G70640 and ATTanz_1_2G14190 and ATTanz_1_2G29960 and ATTanz_1_3G30260 and ATTanz_1_4G28350 and ATTanz_1_5G66040 and AtCg00070 and AtCg00080 and AtCg00220 and AtCg00270 and AtCg00300 and AtCg00550 and AtCg00560 and AtCg00570 and AtCg00580 and AtCg00690 and AtCg00700
   KEGG R09503; MetaNetX MNXR112923

2459. photosystem II, EC 1.10.3.9
   2 H2O, water [chloroplast] + 4 H+, proton [chloroplast] + 4 Photon [chloroplast] + 2 Plastoquinone-9 [chloroplast] + 0.00847227 prot_G00024 [chloroplast] + 0.00585607 prot_G00137 [chloroplast] + 0.00852701 prot_G00232 [chloroplast] + 0.0043989 prot_G00284 [chloroplast] + 0.00411388 prot_G00503 [chloroplast] + 0.00354605 prot_G00579 [chloroplast] + 0.00334461 prot_G00816 [chloroplast] + 0.00747528 prot_G01199 [chloroplast] + 0.0106338 prot_G01365 [chloroplast] + 0.0033811 prot_G01636 [chloroplast] + 0.0118793 prot_G01726 [chloroplast] + 0.0167511 prot_G01767 [chloroplast] + 0.014829 prot_G01779 [chloroplast] + 0.0144323 prot_P56761 [chloroplast] + 0.00342562 prot_P56779 [chloroplast] + 0.00150243 prot_P56781 [chloroplast] + 0.0025454 prot_P56782 [chloroplast] + 0.00239724 prot_P56790 [chloroplast] + 0.00163125 prot_P60129 [chloroplast] + 0.00139477 prot_P61839 [chloroplast] + 0.00161446 prot_P62095 [chloroplast] + 0.00152104 prot_P62100 [chloroplast] + 0.00138054 prot_P62109 [chloroplast] + 0.00172321 prot_P62113 [chloroplast] -> O2, oxygen [chloroplast] + 4 H+, proton [thylakoidLumen] + 2 Plastoquinol-9 [chloroplast]
   Genes: ATTanz_1_CG10040 and ATTanz_1_CG10430 and ATTanz_1_CG11040 and ATTanz_1_CG11350 and ATTanz_1_1G15490 and ATTanz_1_1G42390 and ATTanz_1_1G59910 and ATTanz_1_1G70640 and ATTanz_1_2G14190 and ATTanz_1_2G29960 and ATTanz_1_3G30260 and ATTanz_1_4G14150 and ATTanz_1_5G66040 and AtCg00070 and AtCg00080 and AtCg00220 and AtCg00270 and AtCg00300 and AtCg00550 and AtCg00560 and AtCg00570 and AtCg00580 and AtCg00690 and AtCg00700
   KEGG R09503; MetaNetX MNXR112923

2460. photosystem II, EC 1.10.3.9
   2 H2O, water [chloroplast] + 4 H+, proton [chloroplast] + 4 Photon [chloroplast] + 2 Plastoquinone-9 [chloroplast] + 0.00847227 prot_G00024 [chloroplast] + 0.00585607 prot_G00137 [chloroplast] + 0.00852701 prot_G00232 [chloroplast] + 0.0043989 prot_G00284 [chloroplast] + 0.00411388 prot_G00503 [chloroplast] + 0.00354605 prot_G00579 [chloroplast] + 0.00334461 prot_G00816 [chloroplast] + 0.00747528 prot_G01199 [chloroplast] + 0.0106338 prot_G01365 [chloroplast] + 0.0170967 prot_G01601 [chloroplast] + 0.0118793 prot_G01726 [chloroplast] + 0.0033811 prot_G01765 [chloroplast] + 0.014829 prot_G01779 [chloroplast] + 0.0144323 prot_P56761 [chloroplast] + 0.00342562 prot_P56779 [chloroplast] + 0.00150243 prot_P56781 [chloroplast] + 0.0025454 prot_P56782 [chloroplast] + 0.00239724 prot_P56790 [chloroplast] + 0.00163125 prot_P60129 [chloroplast] + 0.00139477 prot_P61839 [chloroplast] + 0.00161446 prot_P62095 [chloroplast] + 0.00152104 prot_P62100 [chloroplast] + 0.00138054 prot_P62109 [chloroplast] + 0.00172321 prot_P62113 [chloroplast] -> O2, oxygen [chloroplast] + 4 H+, proton [thylakoidLumen] + 2 Plastoquinol-9 [chloroplast]
   Genes: ATTanz_1_CG10040 and ATTanz_1_CG10430 and ATTanz_1_CG11030 and ATTanz_1_CG11360 and ATTanz_1_1G15490 and ATTanz_1_1G42390 and ATTanz_1_1G59910 and ATTanz_1_1G70640 and ATTanz_1_2G14190 and ATTanz_1_2G29960 and ATTanz_1_3G30260 and ATTanz_1_4G14150 and ATTanz_1_5G66040 and AtCg00070 and AtCg00080 and AtCg00220 and AtCg00270 and AtCg00300 and AtCg00550 and AtCg00560 and AtCg00570 and AtCg00580 and AtCg00690 and AtCg00700
   KEGG R09503; MetaNetX MNXR112923

2461. photosystem II, EC 1.10.3.9
   2 H2O, water [chloroplast] + 4 H+, proton [chloroplast] + 4 Photon [chloroplast] + 2 Plastoquinone-9 [chloroplast] + 0.00847227 prot_G00024 [chloroplast] + 0.00585607 prot_G00137 [chloroplast] + 0.00852701 prot_G00232 [chloroplast] + 0.0043989 prot_G00284 [chloroplast] + 0.00411388 prot_G00503 [chloroplast] + 0.00354605 prot_G00579 [chloroplast] + 0.00334461 prot_G00816 [chloroplast] + 0.00747528 prot_G01199 [chloroplast] + 0.0106338 prot_G01365 [chloroplast] + 0.0033811 prot_G01568 [chloroplast] + 0.0118793 prot_G01726 [chloroplast] + 0.0170967 prot_G01731 [chloroplast] + 0.014829 prot_G01779 [chloroplast] + 0.0144323 prot_P56761 [chloroplast] + 0.00342562 prot_P56779 [chloroplast] + 0.00150243 prot_P56781 [chloroplast] + 0.0025454 prot_P56782 [chloroplast] + 0.00239724 prot_P56790 [chloroplast] + 0.00163125 prot_P60129 [chloroplast] + 0.00139477 prot_P61839 [chloroplast] + 0.00161446 prot_P62095 [chloroplast] + 0.00152104 prot_P62100 [chloroplast] + 0.00138054 prot_P62109 [chloroplast] + 0.00172321 prot_P62113 [chloroplast] -> O2, oxygen [chloroplast] + 4 H+, proton [thylakoidLumen] + 2 Plastoquinol-9 [chloroplast]
   Genes: ATTanz_1_CG10040 and ATTanz_1_CG10430 and ATTanz_1_CG10940 and ATTanz_1_CG11450 and ATTanz_1_1G15490 and ATTanz_1_1G42390 and ATTanz_1_1G59910 and ATTanz_1_1G70640 and ATTanz_1_2G14190 and ATTanz_1_2G29960 and ATTanz_1_3G30260 and ATTanz_1_4G14150 and ATTanz_1_5G66040 and AtCg00070 and AtCg00080 and AtCg00220 and AtCg00270 and AtCg00300 and AtCg00550 and AtCg00560 and AtCg00570 and AtCg00580 and AtCg00690 and AtCg00700
   KEGG R09503; MetaNetX MNXR112923

2462. photosystem II, EC 1.10.3.9
   2 H2O, water [chloroplast] + 4 H+, proton [chloroplast] + 4 Photon [chloroplast] + 2 Plastoquinone-9 [chloroplast] + 0.00847227 prot_G00024 [chloroplast] + 0.00585607 prot_G00137 [chloroplast] + 0.00852701 prot_G00232 [chloroplast] + 0.0043989 prot_G00284 [chloroplast] + 0.00411388 prot_G00503 [chloroplast] + 0.00354605 prot_G00579 [chloroplast] + 0.00334461 prot_G00816 [chloroplast] + 0.00747528 prot_G01199 [chloroplast] + 0.0106338 prot_G01365 [chloroplast] + 0.0170967 prot_G01639 [chloroplast] + 0.0033811 prot_G01722 [chloroplast] + 0.0118793 prot_G01726 [chloroplast] + 0.014829 prot_G01779 [chloroplast] + 0.0144323 prot_P56761 [chloroplast] + 0.00342562 prot_P56779 [chloroplast] + 0.00150243 prot_P56781 [chloroplast] + 0.0025454 prot_P56782 [chloroplast] + 0.00239724 prot_P56790 [chloroplast] + 0.00163125 prot_P60129 [chloroplast] + 0.00139477 prot_P61839 [chloroplast] + 0.00161446 prot_P62095 [chloroplast] + 0.00152104 prot_P62100 [chloroplast] + 0.00138054 prot_P62109 [chloroplast] + 0.00172321 prot_P62113 [chloroplast] -> O2, oxygen [chloroplast] + 4 H+, proton [thylakoidLumen] + 2 Plastoquinol-9 [chloroplast]
   Genes: ATTanz_1_CG10040 and ATTanz_1_CG10430 and ATTanz_1_CG10930 and ATTanz_1_CG11460 and ATTanz_1_1G15490 and ATTanz_1_1G42390 and ATTanz_1_1G59910 and ATTanz_1_1G70640 and ATTanz_1_2G14190 and ATTanz_1_2G29960 and ATTanz_1_3G30260 and ATTanz_1_4G14150 and ATTanz_1_5G66040 and AtCg00070 and AtCg00080 and AtCg00220 and AtCg00270 and AtCg00300 and AtCg00550 and AtCg00560 and AtCg00570 and AtCg00580 and AtCg00690 and AtCg00700
   KEGG R09503; MetaNetX MNXR112923

2463. photosystem II, EC 1.10.3.9
   2 H2O, water [chloroplast] + 4 H+, proton [chloroplast] + 4 Photon [chloroplast] + 2 Plastoquinone-9 [chloroplast] + 0.00847227 prot_G00024 [chloroplast] + 0.00585607 prot_G00137 [chloroplast] + 0.00852701 prot_G00232 [chloroplast] + 0.0043989 prot_G00284 [chloroplast] + 0.00411388 prot_G00503 [chloroplast] + 0.00354605 prot_G00579 [chloroplast] + 0.00334461 prot_G00816 [chloroplast] + 0.00747528 prot_G01199 [chloroplast] + 0.0106338 prot_G01365 [chloroplast] + 0.0162694 prot_G01576 [chloroplast] + 0.0106965 prot_G01588 [chloroplast] + 0.0266649 prot_G01619 [chloroplast] + 0.0033811 prot_G01664 [chloroplast] + 0.0144323 prot_P56761 [chloroplast] + 0.00342562 prot_P56779 [chloroplast] + 0.00150243 prot_P56781 [chloroplast] + 0.0025454 prot_P56782 [chloroplast] + 0.00239724 prot_P56790 [chloroplast] + 0.00163125 prot_P60129 [chloroplast] + 0.00139477 prot_P61839 [chloroplast] + 0.00161446 prot_P62095 [chloroplast] + 0.00152104 prot_P62100 [chloroplast] + 0.00138054 prot_P62109 [chloroplast] + 0.00172321 prot_P62113 [chloroplast] -> O2, oxygen [chloroplast] + 4 H+, proton [thylakoidLumen] + 2 Plastoquinol-9 [chloroplast]
   Genes: ATTanz_1_CG10360 and ATTanz_1_CG10500 and ATTanz_1_CG10730 and ATTanz_1_CG11260 and ATTanz_1_1G15490 and ATTanz_1_1G42390 and ATTanz_1_1G59910 and ATTanz_1_1G70640 and ATTanz_1_2G14190 and ATTanz_1_2G29960 and ATTanz_1_3G30260 and ATTanz_1_4G14150 and ATTanz_1_5G66040 and AtCg00070 and AtCg00080 and AtCg00220 and AtCg00270 and AtCg00300 and AtCg00550 and AtCg00560 and AtCg00570 and AtCg00580 and AtCg00690 and AtCg00700
   KEGG R09503; MetaNetX MNXR112923

2464. photosystem II, EC 1.10.3.9
   2 H2O, water [chloroplast] + 4 H+, proton [chloroplast] + 4 Photon [chloroplast] + 2 Plastoquinone-9 [chloroplast] + 0.00847227 prot_G00024 [chloroplast] + 0.00585607 prot_G00137 [chloroplast] + 0.00852701 prot_G00232 [chloroplast] + 0.0043989 prot_G00284 [chloroplast] + 0.00411388 prot_G00503 [chloroplast] + 0.00354605 prot_G00579 [chloroplast] + 0.00334461 prot_G00816 [chloroplast] + 0.00747528 prot_G01199 [chloroplast] + 0.0106338 prot_G01365 [chloroplast] + 0.0170967 prot_G01601 [chloroplast] + 0.0033811 prot_G01636 [chloroplast] + 0.0266649 prot_G01696 [chloroplast] + 0.0118793 prot_G01706 [chloroplast] + 0.0144323 prot_P56761 [chloroplast] + 0.00342562 prot_P56779 [chloroplast] + 0.00150243 prot_P56781 [chloroplast] + 0.0025454 prot_P56782 [chloroplast] + 0.00239724 prot_P56790 [chloroplast] + 0.00163125 prot_P60129 [chloroplast] + 0.00139477 prot_P61839 [chloroplast] + 0.00161446 prot_P62095 [chloroplast] + 0.00152104 prot_P62100 [chloroplast] + 0.00138054 prot_P62109 [chloroplast] + 0.00172321 prot_P62113 [chloroplast] -> O2, oxygen [chloroplast] + 4 H+, proton [thylakoidLumen] + 2 Plastoquinol-9 [chloroplast]
   Genes: ATTanz_1_CG10190 and ATTanz_1_CG10590 and ATTanz_1_CG11030 and ATTanz_1_CG11040 and ATTanz_1_1G15490 and ATTanz_1_1G42390 and ATTanz_1_1G59910 and ATTanz_1_1G70640 and ATTanz_1_2G14190 and ATTanz_1_2G29960 and ATTanz_1_3G30260 and ATTanz_1_4G14150 and ATTanz_1_5G66040 and AtCg00070 and AtCg00080 and AtCg00220 and AtCg00270 and AtCg00300 and AtCg00550 and AtCg00560 and AtCg00570 and AtCg00580 and AtCg00690 and AtCg00700
   KEGG R09503; MetaNetX MNXR112923

2465. photosystem II, EC 1.10.3.9
   2 H2O, water [chloroplast] + 4 H+, proton [chloroplast] + 4 Photon [chloroplast] + 2 Plastoquinone-9 [chloroplast] + 0.00847227 prot_G00024 [chloroplast] + 0.00585607 prot_G00137 [chloroplast] + 0.00852701 prot_G00232 [chloroplast] + 0.0043989 prot_G00284 [chloroplast] + 0.00411388 prot_G00503 [chloroplast] + 0.00354605 prot_G00579 [chloroplast] + 0.00334461 prot_G00816 [chloroplast] + 0.00747528 prot_G01199 [chloroplast] + 0.0106338 prot_G01365 [chloroplast] + 0.0118793 prot_G01575 [chloroplast] + 0.0170967 prot_G01717 [chloroplast] + 0.0033811 prot_G01740 [chloroplast] + 0.014829 prot_G01779 [chloroplast] + 0.0144323 prot_P56761 [chloroplast] + 0.00342562 prot_P56779 [chloroplast] + 0.00150243 prot_P56781 [chloroplast] + 0.0025454 prot_P56782 [chloroplast] + 0.00239724 prot_P56790 [chloroplast] + 0.00163125 prot_P60129 [chloroplast] + 0.00139477 prot_P61839 [chloroplast] + 0.00161446 prot_P62095 [chloroplast] + 0.00152104 prot_P62100 [chloroplast] + 0.00138054 prot_P62109 [chloroplast] + 0.00172321 prot_P62113 [chloroplast] -> O2, oxygen [chloroplast] + 4 H+, proton [thylakoidLumen] + 2 Plastoquinol-9 [chloroplast]
   Genes: ATTanz_1_CG10110 and ATTanz_1_CG10430 and ATTanz_1_CG11150 and ATTanz_1_CG11160 and ATTanz_1_1G15490 and ATTanz_1_1G42390 and ATTanz_1_1G59910 and ATTanz_1_1G70640 and ATTanz_1_2G14190 and ATTanz_1_2G29960 and ATTanz_1_3G30260 and ATTanz_1_4G14150 and ATTanz_1_5G66040 and AtCg00070 and AtCg00080 and AtCg00220 and AtCg00270 and AtCg00300 and AtCg00550 and AtCg00560 and AtCg00570 and AtCg00580 and AtCg00690 and AtCg00700
   KEGG R09503; MetaNetX MNXR112923

2466. photosystem II, EC 1.10.3.9
   2 H2O, water [chloroplast] + 4 H+, proton [chloroplast] + 4 Photon [chloroplast] + 2 Plastoquinone-9 [chloroplast] + 0.00847227 prot_G00024 [chloroplast] + 0.00585607 prot_G00137 [chloroplast] + 0.00852701 prot_G00232 [chloroplast] + 0.0043989 prot_G00284 [chloroplast] + 0.00411388 prot_G00503 [chloroplast] + 0.00354605 prot_G00579 [chloroplast] + 0.00334461 prot_G00816 [chloroplast] + 0.00747528 prot_G01199 [chloroplast] + 0.0106338 prot_G01365 [chloroplast] + 0.0266649 prot_G01619 [chloroplast] + 0.0170967 prot_G01717 [chloroplast] + 0.0118793 prot_G01726 [chloroplast] + 0.0033811 prot_G01740 [chloroplast] + 0.0144323 prot_P56761 [chloroplast] + 0.00342562 prot_P56779 [chloroplast] + 0.00150243 prot_P56781 [chloroplast] + 0.0025454 prot_P56782 [chloroplast] + 0.00239724 prot_P56790 [chloroplast] + 0.00163125 prot_P60129 [chloroplast] + 0.00139477 prot_P61839 [chloroplast] + 0.00161446 prot_P62095 [chloroplast] + 0.00152104 prot_P62100 [chloroplast] + 0.00138054 prot_P62109 [chloroplast] + 0.00172321 prot_P62113 [chloroplast] -> O2, oxygen [chloroplast] + 4 H+, proton [thylakoidLumen] + 2 Plastoquinol-9 [chloroplast]
   Genes: ATTanz_1_CG10040 and ATTanz_1_CG10500 and ATTanz_1_CG11150 and ATTanz_1_CG11160 and ATTanz_1_1G15490 and ATTanz_1_1G42390 and ATTanz_1_1G59910 and ATTanz_1_1G70640 and ATTanz_1_2G14190 and ATTanz_1_2G29960 and ATTanz_1_3G30260 and ATTanz_1_4G14150 and ATTanz_1_5G66040 and AtCg00070 and AtCg00080 and AtCg00220 and AtCg00270 and AtCg00300 and AtCg00550 and AtCg00560 and AtCg00570 and AtCg00580 and AtCg00690 and AtCg00700
   KEGG R09503; MetaNetX MNXR112923

2467. photosystem II, EC 1.10.3.9
   2 H2O, water [chloroplast] + 4 H+, proton [chloroplast] + 4 Photon [chloroplast] + 2 Plastoquinone-9 [chloroplast] + 0.00847227 prot_G00024 [chloroplast] + 0.00585607 prot_G00137 [chloroplast] + 0.00852701 prot_G00232 [chloroplast] + 0.0043989 prot_G00284 [chloroplast] + 0.00411388 prot_G00503 [chloroplast] + 0.00354605 prot_G00579 [chloroplast] + 0.00334461 prot_G00816 [chloroplast] + 0.00747528 prot_G01199 [chloroplast] + 0.0106338 prot_G01365 [chloroplast] + 0.0162694 prot_G01576 [chloroplast] + 0.0106965 prot_G01588 [chloroplast] + 0.0266649 prot_G01696 [chloroplast] + 0.0033811 prot_G01740 [chloroplast] + 0.0144323 prot_P56761 [chloroplast] + 0.00342562 prot_P56779 [chloroplast] + 0.00150243 prot_P56781 [chloroplast] + 0.0025454 prot_P56782 [chloroplast] + 0.00239724 prot_P56790 [chloroplast] + 0.00163125 prot_P60129 [chloroplast] + 0.00139477 prot_P61839 [chloroplast] + 0.00161446 prot_P62095 [chloroplast] + 0.00152104 prot_P62100 [chloroplast] + 0.00138054 prot_P62109 [chloroplast] + 0.00172321 prot_P62113 [chloroplast] -> O2, oxygen [chloroplast] + 4 H+, proton [thylakoidLumen] + 2 Plastoquinol-9 [chloroplast]
   Genes: ATTanz_1_CG10360 and ATTanz_1_CG10590 and ATTanz_1_CG10730 and ATTanz_1_CG11160 and ATTanz_1_1G15490 and ATTanz_1_1G42390 and ATTanz_1_1G59910 and ATTanz_1_1G70640 and ATTanz_1_2G14190 and ATTanz_1_2G29960 and ATTanz_1_3G30260 and ATTanz_1_4G14150 and ATTanz_1_5G66040 and AtCg00070 and AtCg00080 and AtCg00220 and AtCg00270 and AtCg00300 and AtCg00550 and AtCg00560 and AtCg00570 and AtCg00580 and AtCg00690 and AtCg00700
   KEGG R09503; MetaNetX MNXR112923

2468. photosystem II, EC 1.10.3.9
   2 H2O, water [chloroplast] + 4 H+, proton [chloroplast] + 4 Photon [chloroplast] + 2 Plastoquinone-9 [chloroplast] + 0.00847227 prot_G00024 [chloroplast] + 0.00585607 prot_G00137 [chloroplast] + 0.00852701 prot_G00232 [chloroplast] + 0.0043989 prot_G00284 [chloroplast] + 0.00411388 prot_G00503 [chloroplast] + 0.00354605 prot_G00579 [chloroplast] + 0.00334461 prot_G00816 [chloroplast] + 0.00747528 prot_G01199 [chloroplast] + 0.0106338 prot_G01365 [chloroplast] + 0.0118793 prot_G01575 [chloroplast] + 0.0033811 prot_G01636 [chloroplast] + 0.0266649 prot_G01698 [chloroplast] + 0.0170967 prot_G01717 [chloroplast] + 0.0144323 prot_P56761 [chloroplast] + 0.00342562 prot_P56779 [chloroplast] + 0.00150243 prot_P56781 [chloroplast] + 0.0025454 prot_P56782 [chloroplast] + 0.00239724 prot_P56790 [chloroplast] + 0.00163125 prot_P60129 [chloroplast] + 0.00139477 prot_P61839 [chloroplast] + 0.00161446 prot_P62095 [chloroplast] + 0.00152104 prot_P62100 [chloroplast] + 0.00138054 prot_P62109 [chloroplast] + 0.00172321 prot_P62113 [chloroplast] -> O2, oxygen [chloroplast] + 4 H+, proton [thylakoidLumen] + 2 Plastoquinol-9 [chloroplast]
   Genes: ATTanz_1_CG10110 and ATTanz_1_CG10540 and ATTanz_1_CG11040 and ATTanz_1_CG11150 and ATTanz_1_1G15490 and ATTanz_1_1G42390 and ATTanz_1_1G59910 and ATTanz_1_1G70640 and ATTanz_1_2G14190 and ATTanz_1_2G29960 and ATTanz_1_3G30260 and ATTanz_1_4G14150 and ATTanz_1_5G66040 and AtCg00070 and AtCg00080 and AtCg00220 and AtCg00270 and AtCg00300 and AtCg00550 and AtCg00560 and AtCg00570 and AtCg00580 and AtCg00690 and AtCg00700
   KEGG R09503; MetaNetX MNXR112923

2469. photosystem II, EC 1.10.3.9
   2 H2O, water [chloroplast] + 4 H+, proton [chloroplast] + 4 Photon [chloroplast] + 2 Plastoquinone-9 [chloroplast] + 0.00847227 prot_G00024 [chloroplast] + 0.00585607 prot_G00137 [chloroplast] + 0.00852701 prot_G00232 [chloroplast] + 0.0043989 prot_G00284 [chloroplast] + 0.00411388 prot_G00503 [chloroplast] + 0.00354605 prot_G00579 [chloroplast] + 0.00334461 prot_G00816 [chloroplast] + 0.00721216 prot_G01079 [chloroplast] + 0.0106338 prot_G01365 [chloroplast] + 0.0106965 prot_G01588 [chloroplast] + 0.0266649 prot_G01619 [chloroplast] + 0.0033811 prot_G01722 [chloroplast] + 0.0170967 prot_G01731 [chloroplast] + 0.0144323 prot_P56761 [chloroplast] + 0.00342562 prot_P56779 [chloroplast] + 0.00150243 prot_P56781 [chloroplast] + 0.0025454 prot_P56782 [chloroplast] + 0.00239724 prot_P56790 [chloroplast] + 0.00163125 prot_P60129 [chloroplast] + 0.00139477 prot_P61839 [chloroplast] + 0.00161446 prot_P62095 [chloroplast] + 0.00152104 prot_P62100 [chloroplast] + 0.00138054 prot_P62109 [chloroplast] + 0.00172321 prot_P62113 [chloroplast] -> O2, oxygen [chloroplast] + 4 H+, proton [thylakoidLumen] + 2 Plastoquinol-9 [chloroplast]
   Genes: ATTanz_1_CG10360 and ATTanz_1_CG10500 and ATTanz_1_CG11450 and ATTanz_1_CG11460 and ATTanz_1_1G15490 and ATTanz_1_1G42390 and ATTanz_1_1G59910 and ATTanz_1_1G70640 and ATTanz_1_2G14190 and ATTanz_1_2G29960 and ATTanz_1_3G30260 and ATTanz_1_4G28350 and ATTanz_1_5G66040 and AtCg00070 and AtCg00080 and AtCg00220 and AtCg00270 and AtCg00300 and AtCg00550 and AtCg00560 and AtCg00570 and AtCg00580 and AtCg00690 and AtCg00700
   KEGG R09503; MetaNetX MNXR112923

2470. photosystem II, EC 1.10.3.9
   2 H2O, water [chloroplast] + 4 H+, proton [chloroplast] + 4 Photon [chloroplast] + 2 Plastoquinone-9 [chloroplast] + 0.00847227 prot_G00024 [chloroplast] + 0.00585607 prot_G00137 [chloroplast] + 0.00852701 prot_G00232 [chloroplast] + 0.0043989 prot_G00284 [chloroplast] + 0.00411388 prot_G00503 [chloroplast] + 0.00354605 prot_G00579 [chloroplast] + 0.00334461 prot_G00816 [chloroplast] + 0.00747528 prot_G01199 [chloroplast] + 0.0106338 prot_G01365 [chloroplast] + 0.0118793 prot_G01575 [chloroplast] + 0.0170967 prot_G01601 [chloroplast] + 0.0266649 prot_G01698 [chloroplast] + 0.0033811 prot_G01740 [chloroplast] + 0.0144323 prot_P56761 [chloroplast] + 0.00342562 prot_P56779 [chloroplast] + 0.00150243 prot_P56781 [chloroplast] + 0.0025454 prot_P56782 [chloroplast] + 0.00239724 prot_P56790 [chloroplast] + 0.00163125 prot_P60129 [chloroplast] + 0.00139477 prot_P61839 [chloroplast] + 0.00161446 prot_P62095 [chloroplast] + 0.00152104 prot_P62100 [chloroplast] + 0.00138054 prot_P62109 [chloroplast] + 0.00172321 prot_P62113 [chloroplast] -> O2, oxygen [chloroplast] + 4 H+, proton [thylakoidLumen] + 2 Plastoquinol-9 [chloroplast]
   Genes: ATTanz_1_CG10110 and ATTanz_1_CG10540 and ATTanz_1_CG11030 and ATTanz_1_CG11160 and ATTanz_1_1G15490 and ATTanz_1_1G42390 and ATTanz_1_1G59910 and ATTanz_1_1G70640 and ATTanz_1_2G14190 and ATTanz_1_2G29960 and ATTanz_1_3G30260 and ATTanz_1_4G14150 and ATTanz_1_5G66040 and AtCg00070 and AtCg00080 and AtCg00220 and AtCg00270 and AtCg00300 and AtCg00550 and AtCg00560 and AtCg00570 and AtCg00580 and AtCg00690 and AtCg00700
   KEGG R09503; MetaNetX MNXR112923

2471. photosystem II, EC 1.10.3.9
   2 H2O, water [chloroplast] + 4 H+, proton [chloroplast] + 4 Photon [chloroplast] + 2 Plastoquinone-9 [chloroplast] + 0.00847227 prot_G00024 [chloroplast] + 0.00585607 prot_G00137 [chloroplast] + 0.00852701 prot_G00232 [chloroplast] + 0.0043989 prot_G00284 [chloroplast] + 0.00411388 prot_G00503 [chloroplast] + 0.00354605 prot_G00579 [chloroplast] + 0.00334461 prot_G00816 [chloroplast] + 0.00747528 prot_G01199 [chloroplast] + 0.0106338 prot_G01365 [chloroplast] + 0.0033811 prot_G01568 [chloroplast] + 0.0118793 prot_G01575 [chloroplast] + 0.0170967 prot_G01673 [chloroplast] + 0.0266649 prot_G01698 [chloroplast] + 0.0144323 prot_P56761 [chloroplast] + 0.00342562 prot_P56779 [chloroplast] + 0.00150243 prot_P56781 [chloroplast] + 0.0025454 prot_P56782 [chloroplast] + 0.00239724 prot_P56790 [chloroplast] + 0.00163125 prot_P60129 [chloroplast] + 0.00139477 prot_P61839 [chloroplast] + 0.00161446 prot_P62095 [chloroplast] + 0.00152104 prot_P62100 [chloroplast] + 0.00138054 prot_P62109 [chloroplast] + 0.00172321 prot_P62113 [chloroplast] -> O2, oxygen [chloroplast] + 4 H+, proton [thylakoidLumen] + 2 Plastoquinol-9 [chloroplast]
   Genes: ATTanz_1_CG10110 and ATTanz_1_CG10540 and ATTanz_1_CG10940 and ATTanz_1_CG11250 and ATTanz_1_1G15490 and ATTanz_1_1G42390 and ATTanz_1_1G59910 and ATTanz_1_1G70640 and ATTanz_1_2G14190 and ATTanz_1_2G29960 and ATTanz_1_3G30260 and ATTanz_1_4G14150 and ATTanz_1_5G66040 and AtCg00070 and AtCg00080 and AtCg00220 and AtCg00270 and AtCg00300 and AtCg00550 and AtCg00560 and AtCg00570 and AtCg00580 and AtCg00690 and AtCg00700
   KEGG R09503; MetaNetX MNXR112923

2472. photosystem II, EC 1.10.3.9
   2 H2O, water [chloroplast] + 4 H+, proton [chloroplast] + 4 Photon [chloroplast] + 2 Plastoquinone-9 [chloroplast] + 0.00847227 prot_G00024 [chloroplast] + 0.00585607 prot_G00137 [chloroplast] + 0.00852701 prot_G00232 [chloroplast] + 0.0043989 prot_G00284 [chloroplast] + 0.00411388 prot_G00503 [chloroplast] + 0.00354605 prot_G00579 [chloroplast] + 0.00334461 prot_G00816 [chloroplast] + 0.00747528 prot_G01199 [chloroplast] + 0.0106338 prot_G01365 [chloroplast] + 0.0118793 prot_G01575 [chloroplast] + 0.0170967 prot_G01639 [chloroplast] + 0.0033811 prot_G01664 [chloroplast] + 0.0266649 prot_G01698 [chloroplast] + 0.0144323 prot_P56761 [chloroplast] + 0.00342562 prot_P56779 [chloroplast] + 0.00150243 prot_P56781 [chloroplast] + 0.0025454 prot_P56782 [chloroplast] + 0.00239724 prot_P56790 [chloroplast] + 0.00163125 prot_P60129 [chloroplast] + 0.00139477 prot_P61839 [chloroplast] + 0.00161446 prot_P62095 [chloroplast] + 0.00152104 prot_P62100 [chloroplast] + 0.00138054 prot_P62109 [chloroplast] + 0.00172321 prot_P62113 [chloroplast] -> O2, oxygen [chloroplast] + 4 H+, proton [thylakoidLumen] + 2 Plastoquinol-9 [chloroplast]
   Genes: ATTanz_1_CG10110 and ATTanz_1_CG10540 and ATTanz_1_CG10930 and ATTanz_1_CG11260 and ATTanz_1_1G15490 and ATTanz_1_1G42390 and ATTanz_1_1G59910 and ATTanz_1_1G70640 and ATTanz_1_2G14190 and ATTanz_1_2G29960 and ATTanz_1_3G30260 and ATTanz_1_4G14150 and ATTanz_1_5G66040 and AtCg00070 and AtCg00080 and AtCg00220 and AtCg00270 and AtCg00300 and AtCg00550 and AtCg00560 and AtCg00570 and AtCg00580 and AtCg00690 and AtCg00700
   KEGG R09503; MetaNetX MNXR112923

2473. photosystem II, EC 1.10.3.9
   2 H2O, water [chloroplast] + 4 H+, proton [chloroplast] + 4 Photon [chloroplast] + 2 Plastoquinone-9 [chloroplast] + 0.00847227 prot_G00024 [chloroplast] + 0.00585607 prot_G00137 [chloroplast] + 0.00852701 prot_G00232 [chloroplast] + 0.0043989 prot_G00284 [chloroplast] + 0.00411388 prot_G00503 [chloroplast] + 0.00354605 prot_G00579 [chloroplast] + 0.00334461 prot_G00816 [chloroplast] + 0.00747528 prot_G01199 [chloroplast] + 0.0106338 prot_G01365 [chloroplast] + 0.0118793 prot_G01575 [chloroplast] + 0.0162694 prot_G01576 [chloroplast] + 0.0266649 prot_G01698 [chloroplast] + 0.0033811 prot_G01722 [chloroplast] + 0.0144323 prot_P56761 [chloroplast] + 0.00342562 prot_P56779 [chloroplast] + 0.00150243 prot_P56781 [chloroplast] + 0.0025454 prot_P56782 [chloroplast] + 0.00239724 prot_P56790 [chloroplast] + 0.00163125 prot_P60129 [chloroplast] + 0.00139477 prot_P61839 [chloroplast] + 0.00161446 prot_P62095 [chloroplast] + 0.00152104 prot_P62100 [chloroplast] + 0.00138054 prot_P62109 [chloroplast] + 0.00172321 prot_P62113 [chloroplast] -> O2, oxygen [chloroplast] + 4 H+, proton [thylakoidLumen] + 2 Plastoquinol-9 [chloroplast]
   Genes: ATTanz_1_CG10110 and ATTanz_1_CG10540 and ATTanz_1_CG10730 and ATTanz_1_CG11460 and ATTanz_1_1G15490 and ATTanz_1_1G42390 and ATTanz_1_1G59910 and ATTanz_1_1G70640 and ATTanz_1_2G14190 and ATTanz_1_2G29960 and ATTanz_1_3G30260 and ATTanz_1_4G14150 and ATTanz_1_5G66040 and AtCg00070 and AtCg00080 and AtCg00220 and AtCg00270 and AtCg00300 and AtCg00550 and AtCg00560 and AtCg00570 and AtCg00580 and AtCg00690 and AtCg00700
   KEGG R09503; MetaNetX MNXR112923

2474. photosystem II, EC 1.10.3.9
   2 H2O, water [chloroplast] + 4 H+, proton [chloroplast] + 4 Photon [chloroplast] + 2 Plastoquinone-9 [chloroplast] + 0.00847227 prot_G00024 [chloroplast] + 0.00585607 prot_G00137 [chloroplast] + 0.00852701 prot_G00232 [chloroplast] + 0.0043989 prot_G00284 [chloroplast] + 0.00411388 prot_G00503 [chloroplast] + 0.00354605 prot_G00579 [chloroplast] + 0.00334461 prot_G00816 [chloroplast] + 0.00747528 prot_G01199 [chloroplast] + 0.0106338 prot_G01365 [chloroplast] + 0.0118793 prot_G01575 [chloroplast] + 0.0162694 prot_G01576 [chloroplast] + 0.0033811 prot_G01684 [chloroplast] + 0.014829 prot_G01779 [chloroplast] + 0.0144323 prot_P56761 [chloroplast] + 0.00342562 prot_P56779 [chloroplast] + 0.00150243 prot_P56781 [chloroplast] + 0.0025454 prot_P56782 [chloroplast] + 0.00239724 prot_P56790 [chloroplast] + 0.00163125 prot_P60129 [chloroplast] + 0.00139477 prot_P61839 [chloroplast] + 0.00161446 prot_P62095 [chloroplast] + 0.00152104 prot_P62100 [chloroplast] + 0.00138054 prot_P62109 [chloroplast] + 0.00172321 prot_P62113 [chloroplast] -> O2, oxygen [chloroplast] + 4 H+, proton [thylakoidLumen] + 2 Plastoquinol-9 [chloroplast]
   Genes: ATTanz_1_CG10110 and ATTanz_1_CG10430 and ATTanz_1_CG10730 and ATTanz_1_CG11570 and ATTanz_1_1G15490 and ATTanz_1_1G42390 and ATTanz_1_1G59910 and ATTanz_1_1G70640 and ATTanz_1_2G14190 and ATTanz_1_2G29960 and ATTanz_1_3G30260 and ATTanz_1_4G14150 and ATTanz_1_5G66040 and AtCg00070 and AtCg00080 and AtCg00220 and AtCg00270 and AtCg00300 and AtCg00550 and AtCg00560 and AtCg00570 and AtCg00580 and AtCg00690 and AtCg00700
   KEGG R09503; MetaNetX MNXR112923

2475. photosystem II, EC 1.10.3.9
   2 H2O, water [chloroplast] + 4 H+, proton [chloroplast] + 4 Photon [chloroplast] + 2 Plastoquinone-9 [chloroplast] + 0.00847227 prot_G00024 [chloroplast] + 0.00585607 prot_G00137 [chloroplast] + 0.00852701 prot_G00232 [chloroplast] + 0.0043989 prot_G00284 [chloroplast] + 0.00411388 prot_G00503 [chloroplast] + 0.00354605 prot_G00579 [chloroplast] + 0.00334461 prot_G00816 [chloroplast] + 0.00747528 prot_G01199 [chloroplast] + 0.0106338 prot_G01365 [chloroplast] + 0.0162694 prot_G01576 [chloroplast] + 0.0266649 prot_G01619 [chloroplast] + 0.0033811 prot_G01684 [chloroplast] + 0.0118793 prot_G01726 [chloroplast] + 0.0144323 prot_P56761 [chloroplast] + 0.00342562 prot_P56779 [chloroplast] + 0.00150243 prot_P56781 [chloroplast] + 0.0025454 prot_P56782 [chloroplast] + 0.00239724 prot_P56790 [chloroplast] + 0.00163125 prot_P60129 [chloroplast] + 0.00139477 prot_P61839 [chloroplast] + 0.00161446 prot_P62095 [chloroplast] + 0.00152104 prot_P62100 [chloroplast] + 0.00138054 prot_P62109 [chloroplast] + 0.00172321 prot_P62113 [chloroplast] -> O2, oxygen [chloroplast] + 4 H+, proton [thylakoidLumen] + 2 Plastoquinol-9 [chloroplast]
   Genes: ATTanz_1_CG10040 and ATTanz_1_CG10500 and ATTanz_1_CG10730 and ATTanz_1_CG11570 and ATTanz_1_1G15490 and ATTanz_1_1G42390 and ATTanz_1_1G59910 and ATTanz_1_1G70640 and ATTanz_1_2G14190 and ATTanz_1_2G29960 and ATTanz_1_3G30260 and ATTanz_1_4G14150 and ATTanz_1_5G66040 and AtCg00070 and AtCg00080 and AtCg00220 and AtCg00270 and AtCg00300 and AtCg00550 and AtCg00560 and AtCg00570 and AtCg00580 and AtCg00690 and AtCg00700
   KEGG R09503; MetaNetX MNXR112923

2476. photosystem II, EC 1.10.3.9
   2 H2O, water [chloroplast] + 4 H+, proton [chloroplast] + 4 Photon [chloroplast] + 2 Plastoquinone-9 [chloroplast] + 0.00847227 prot_G00024 [chloroplast] + 0.00585607 prot_G00137 [chloroplast] + 0.00852701 prot_G00232 [chloroplast] + 0.0043989 prot_G00284 [chloroplast] + 0.00411388 prot_G00503 [chloroplast] + 0.00354605 prot_G00579 [chloroplast] + 0.00334461 prot_G00816 [chloroplast] + 0.00747528 prot_G01199 [chloroplast] + 0.0106338 prot_G01365 [chloroplast] + 0.0033811 prot_G01568 [chloroplast] + 0.0106965 prot_G01588 [chloroplast] + 0.0170967 prot_G01601 [chloroplast] + 0.0266649 prot_G01619 [chloroplast] + 0.0144323 prot_P56761 [chloroplast] + 0.00342562 prot_P56779 [chloroplast] + 0.00150243 prot_P56781 [chloroplast] + 0.0025454 prot_P56782 [chloroplast] + 0.00239724 prot_P56790 [chloroplast] + 0.00163125 prot_P60129 [chloroplast] + 0.00139477 prot_P61839 [chloroplast] + 0.00161446 prot_P62095 [chloroplast] + 0.00152104 prot_P62100 [chloroplast] + 0.00138054 prot_P62109 [chloroplast] + 0.00172321 prot_P62113 [chloroplast] -> O2, oxygen [chloroplast] + 4 H+, proton [thylakoidLumen] + 2 Plastoquinol-9 [chloroplast]
   Genes: ATTanz_1_CG10360 and ATTanz_1_CG10500 and ATTanz_1_CG10940 and ATTanz_1_CG11030 and ATTanz_1_1G15490 and ATTanz_1_1G42390 and ATTanz_1_1G59910 and ATTanz_1_1G70640 and ATTanz_1_2G14190 and ATTanz_1_2G29960 and ATTanz_1_3G30260 and ATTanz_1_4G14150 and ATTanz_1_5G66040 and AtCg00070 and AtCg00080 and AtCg00220 and AtCg00270 and AtCg00300 and AtCg00550 and AtCg00560 and AtCg00570 and AtCg00580 and AtCg00690 and AtCg00700
   KEGG R09503; MetaNetX MNXR112923

2477. photosystem II, EC 1.10.3.9
   2 H2O, water [chloroplast] + 4 H+, proton [chloroplast] + 4 Photon [chloroplast] + 2 Plastoquinone-9 [chloroplast] + 0.00847227 prot_G00024 [chloroplast] + 0.00585607 prot_G00137 [chloroplast] + 0.00852701 prot_G00232 [chloroplast] + 0.0043989 prot_G00284 [chloroplast] + 0.00411388 prot_G00503 [chloroplast] + 0.00354605 prot_G00579 [chloroplast] + 0.00334461 prot_G00816 [chloroplast] + 0.00747528 prot_G01199 [chloroplast] + 0.0106338 prot_G01365 [chloroplast] + 0.0106965 prot_G01588 [chloroplast] + 0.0266649 prot_G01619 [chloroplast] + 0.0033811 prot_G01636 [chloroplast] + 0.0170967 prot_G01639 [chloroplast] + 0.0144323 prot_P56761 [chloroplast] + 0.00342562 prot_P56779 [chloroplast] + 0.00150243 prot_P56781 [chloroplast] + 0.0025454 prot_P56782 [chloroplast] + 0.00239724 prot_P56790 [chloroplast] + 0.00163125 prot_P60129 [chloroplast] + 0.00139477 prot_P61839 [chloroplast] + 0.00161446 prot_P62095 [chloroplast] + 0.00152104 prot_P62100 [chloroplast] + 0.00138054 prot_P62109 [chloroplast] + 0.00172321 prot_P62113 [chloroplast] -> O2, oxygen [chloroplast] + 4 H+, proton [thylakoidLumen] + 2 Plastoquinol-9 [chloroplast]
   Genes: ATTanz_1_CG10360 and ATTanz_1_CG10500 and ATTanz_1_CG10930 and ATTanz_1_CG11040 and ATTanz_1_1G15490 and ATTanz_1_1G42390 and ATTanz_1_1G59910 and ATTanz_1_1G70640 and ATTanz_1_2G14190 and ATTanz_1_2G29960 and ATTanz_1_3G30260 and ATTanz_1_4G14150 and ATTanz_1_5G66040 and AtCg00070 and AtCg00080 and AtCg00220 and AtCg00270 and AtCg00300 and AtCg00550 and AtCg00560 and AtCg00570 and AtCg00580 and AtCg00690 and AtCg00700
   KEGG R09503; MetaNetX MNXR112923

2478. photosystem II, EC 1.10.3.9
   2 H2O, water [chloroplast] + 4 H+, proton [chloroplast] + 4 Photon [chloroplast] + 2 Plastoquinone-9 [chloroplast] + 0.00847227 prot_G00024 [chloroplast] + 0.00585607 prot_G00137 [chloroplast] + 0.00852701 prot_G00232 [chloroplast] + 0.0043989 prot_G00284 [chloroplast] + 0.00411388 prot_G00503 [chloroplast] + 0.00354605 prot_G00579 [chloroplast] + 0.00334461 prot_G00816 [chloroplast] + 0.00747528 prot_G01199 [chloroplast] + 0.0106338 prot_G01365 [chloroplast] + 0.0162694 prot_G01576 [chloroplast] + 0.0118793 prot_G01589 [chloroplast] + 0.0033811 prot_G01664 [chloroplast] + 0.0266649 prot_G01698 [chloroplast] + 0.0144323 prot_P56761 [chloroplast] + 0.00342562 prot_P56779 [chloroplast] + 0.00150243 prot_P56781 [chloroplast] + 0.0025454 prot_P56782 [chloroplast] + 0.00239724 prot_P56790 [chloroplast] + 0.00163125 prot_P60129 [chloroplast] + 0.00139477 prot_P61839 [chloroplast] + 0.00161446 prot_P62095 [chloroplast] + 0.00152104 prot_P62100 [chloroplast] + 0.00138054 prot_P62109 [chloroplast] + 0.00172321 prot_P62113 [chloroplast] -> O2, oxygen [chloroplast] + 4 H+, proton [thylakoidLumen] + 2 Plastoquinol-9 [chloroplast]
   Genes: ATTanz_1_CG10300 and ATTanz_1_CG10540 and ATTanz_1_CG10730 and ATTanz_1_CG11260 and ATTanz_1_1G15490 and ATTanz_1_1G42390 and ATTanz_1_1G59910 and ATTanz_1_1G70640 and ATTanz_1_2G14190 and ATTanz_1_2G29960 and ATTanz_1_3G30260 and ATTanz_1_4G14150 and ATTanz_1_5G66040 and AtCg00070 and AtCg00080 and AtCg00220 and AtCg00270 and AtCg00300 and AtCg00550 and AtCg00560 and AtCg00570 and AtCg00580 and AtCg00690 and AtCg00700
   KEGG R09503; MetaNetX MNXR112923

Subsystem: Lightreactions